EMBL GEMs Pantoea agglomerans C410P1: Glycerophospholipid metabolism (part 2 of 2)
Organism: Pantoea agglomerans C410P1
221 reactions and 26 genes.
The model file names no subsystems; reactions are grouped by the subsystem or pathway that their identifiers have in BiGG, VMH, KEGG or MetaCyc, so a group may be only a fragment of its pathway.

reaction | equation | compartment | EC | gene rule | PMID
LPLIPAL2A180: Lysophospholipase L2 (2-acylglycerophosphotidate, n-C18:0) | 2-octadecanoyl-sn-glycerol 3-phosphate + H2O → Glycerol 3-phosphate + 2 H+ + Octadecanoate (n-C18:0) | cytosol | 3.1.1.5 | WP_039390494.1 | -
LPLIPAL2A181: Lysophospholipase L2 (2-acylglycerophosphotidate, n-C18:1) | 2-octadec-11-enoyl-sn-glycerol 3-phosphate + H2O → Glycerol 3-phosphate + 2 H+ + Octadecenoate (n-C18:1) | cytosol | - | WP_039390494.1 | -
LPLIPAL2E120: Lysophospholipase L2 (2-acylglycerophosphoethanolamine, n-C12:0) | 2-Acyl-sn-glycero-3-phosphoethanolamine (n-C12:0) + H2O → Dodecanoate (n-C12:0) + Sn-Glycero-3-phosphoethanolamine + H+ | cytosol | - | WP_039390494.1 | -
GPDDA2: Glycerophosphodiester phosphodiesterase (Glycerophosphoethanolamine) | Sn-Glycero-3-phosphoethanolamine + H2O → Ethanolamine + Glycerol 3-phosphate + H+ | cytosol | 3.1.4.46 | WP_069025468.1 | -
LPLIPAL2E140: Lysophospholipase L2 (2-acylglycerophosphoethanolamine, n-C14:0) | 2-Acyl-sn-glycero-3-phosphoethanolamine (n-C14:0) + H2O → Sn-Glycero-3-phosphoethanolamine + H+ + Tetradecanoate (n-C14:0) | cytosol | - | WP_039390494.1 | -
LPLIPAL2E141: Lysophospholipase L2 (2-acylglycerophosphoethanolamine, n-C14:1) | 2-Acyl-sn-glycero-3-phosphoethanolamine (n-C14:1) + H2O → Sn-Glycero-3-phosphoethanolamine + H+ + Tetradecenoate (n-C14:1) | cytosol | - | WP_039390494.1 | -
LPLIPAL2E160: Lysophospholipase L2 (2-acylglycerophosphoethanolamine, n-C16:0) | 2-Acyl-sn-glycero-3-phosphoethanolamine (n-C16:0) + H2O → Sn-Glycero-3-phosphoethanolamine + H+ + Hexadecanoate (n-C16:0) | cytosol | 3.1.1.5 | WP_039390494.1 | -
LPLIPAL2E161: Lysophospholipase L2 (2-acylglycerophosphoethanolamine, n-C16:1) | 2-Acyl-sn-glycero-3-phosphoethanolamine (n-C16:1) + H2O → Sn-Glycero-3-phosphoethanolamine + H+ + Hexadecenoate (n-C16:1) | cytosol | - | WP_039390494.1 | -
LPLIPAL2E180: Lysophospholipase L2 (2-acylglycerophosphoethanolamine, n-C18:0) | 2-Acyl-sn-glycero-3-phosphoethanolamine (n-C18:0) + H2O → Sn-Glycero-3-phosphoethanolamine + H+ + Octadecanoate (n-C18:0) | cytosol | 3.1.1.5 | WP_039390494.1 | -
LPLIPAL2E181: Lysophospholipase L2 (2-acylglycerophosphoethanolamine, n-C18:1) | 2-Acyl-sn-glycero-3-phosphoethanolamine (n-C18:1) + H2O → Sn-Glycero-3-phosphoethanolamine + H+ + Octadecenoate (n-C18:1) | cytosol | - | WP_039390494.1 | -
LPLIPAL2G120: Lysophospholipase L2 (2-acylglycerophosphoglycerol, n-C12:0) | 2-Acyl-sn-glycero-3-phosphoglycerol (n-C12:0) + H2O → Dodecanoate (n-C12:0) + Glycerophosphoglycerol + H+ | cytosol | - | WP_039390494.1 | -
GPDDA4: Glycerophosphodiester phosphodiesterase (Glycerophosphoglycerol) | Glycerophosphoglycerol + H2O → Glycerol + Glycerol 3-phosphate + H+ | cytosol | 3.1.4.46 | WP_069025468.1 | -
LPLIPAL2G140: Lysophospholipase L2 (2-acylglycerophosphoglycerol, n-C14:0) | 2-Acyl-sn-glycero-3-phosphoglycerol (n-C14:0) + H2O → Glycerophosphoglycerol + H+ + Tetradecanoate (n-C14:0) | cytosol | - | WP_039390494.1 | -
LPLIPAL2G141: Lysophospholipase L2 (2-acylglycerophosphoglycerol, n-C14:1) | 2-Acyl-sn-glycero-3-phosphoglycerol (n-C14:1) + H2O → Glycerophosphoglycerol + H+ + Tetradecenoate (n-C14:1) | cytosol | - | WP_039390494.1 | -
LPLIPAL2G160: Lysophospholipase L2 (2-acylglycerophosphoglycerol, n-C16:0) | 2-Acyl-sn-glycero-3-phosphoglycerol (n-C16:0) + H2O → Glycerophosphoglycerol + H+ + Hexadecanoate (n-C16:0) | cytosol | - | WP_039390494.1 | -
LPLIPAL2G161: Lysophospholipase L2 (2-acylglycerophosphoglycerol, n-C16:1) | 2-Acyl-sn-glycero-3-phosphoglycerol (n-C16:1) + H2O → Glycerophosphoglycerol + H+ + Hexadecenoate (n-C16:1) | cytosol | - | WP_039390494.1 | -
LPLIPAL2G180: Lysophospholipase L2 (2-acylglycerophosphoglycerol, n-C18:0) | 2-Acyl-sn-glycero-3-phosphoglycerol (n-C18:0) + H2O → Glycerophosphoglycerol + H+ + Octadecanoate (n-C18:0) | cytosol | - | WP_039390494.1 | -
LPLIPAL2G181: Lysophospholipase L2 (2-acylglycerophosphoglycerol, n-C18:1) | 2-Acyl-sn-glycero-3-phosphoglycerol (n-C18:1) + H2O → Glycerophosphoglycerol + H+ + Octadecenoate (n-C18:1) | cytosol | - | WP_039390494.1 | -
PGPP120pp: Phosphatidylglycerol phosphate phosphatase (periplasm, n-C14:0) | H2O + Phosphatidylglycerophosphate (didodecanoyl, n-C12:0) → Phosphatidylglycerol (didodecanoyl, n-C12:0) + Phosphate | periplasm | 3.1.3.27 | WP_064704260.1 or WP_069025889.1 | -
CLPNS120pp: Cardiolipin synthase (periplasmic, n-C12:0) | 2 Phosphatidylglycerol (didodecanoyl, n-C12:0) ⇌ Cardiolipin (tetradodecanoyl, n-C12:0) + Glycerol | periplasm | - | cls [WP_010244396_1] or WP_039387457.1 or WP_069025963.1 | -
CLPNH120pp: Cardiolipin hydrolase (periplasm, n-C12:0) | Cardiolipin (tetradodecanoyl, n-C12:0) + H2O → H+ + 1,2-didodecanoyl-sn-glycerol 3-phosphate + Phosphatidylglycerol (didodecanoyl, n-C12:0) | periplasm | - | - | -
PLIPA1A120pp: Phospholipase A1 (phosphatidate, n-C12:0) (periplasm) | H2O + 1,2-didodecanoyl-sn-glycerol 3-phosphate → 2-dodecanoyl-sn-glycerol 3-phosphate + Dodecanoate (n-C12:0) | periplasm | 3.1.1.32 | pldA [WP_010257301_1] | -
PLIPA2A120pp: Phospholipase A2 (phosphatidate, n-C12:0) (periplasm) | H2O + 1,2-didodecanoyl-sn-glycerol 3-phosphate → 1-dodecanoyl-sn-glycerol 3-phosphate + Dodecanoate (n-C12:0) + H+ | periplasm | 3.1.1.4 | pldA [WP_010257301_1] | -
LPLIPAL1A120pp: Lysophospholipase L1 (2-acylglycerophosphotidate, n-C12:0) (periplasm) | 1-dodecanoyl-sn-glycerol 3-phosphate + H2O → Dodecanoate (n-C12:0) + Glycerol 3-phosphate + H+ | periplasm | 3.1.1.5 | WP_069025906.1 | -
PLIPA1G120pp: Phospholipase A1 (phosphatidylglycerol, n-C12:0) (periplasm) | H2O + Phosphatidylglycerol (didodecanoyl, n-C12:0) → 2-Acyl-sn-glycero-3-phosphoglycerol (n-C12:0) + Dodecanoate (n-C12:0) + H+ | periplasm | - | pldA [WP_010257301_1] | -
PLIPA2G120pp: Phospholipase A2 (phosphatidylglycerol, n-C12:0) (periplasm) | H2O + Phosphatidylglycerol (didodecanoyl, n-C12:0) → 1-Acyl-sn-glycero-3-phosphoglycerol (n-C12:0) + Dodecanoate (n-C12:0) + H+ | periplasm | - | pldA [WP_010257301_1] | -
LPLIPAL1G120pp: Lysophospholipase L1 (2-acylglycerophosphoglycerol, n-C12:0) (periplasm) | 1-Acyl-sn-glycero-3-phosphoglycerol (n-C12:0) + H2O → Dodecanoate (n-C12:0) + Glycerophosphoglycerol + H+ | periplasm | - | WP_069025906.1 | -
CLPNS140pp: Cardiolipin synthase (periplasmic, n-C14:0) | 2 Phosphatidylglycerol (ditetradecanoyl, n-C14:0) ⇌ Cardiolipin (tetratetradecanoyl, n-C14:0) + Glycerol | periplasm | - | cls [WP_010244396_1] or WP_039387457.1 or WP_069025963.1 | -
CLPNH140pp: Cardiolipin hydrolase (periplasm, n-C14:0) | Cardiolipin (tetratetradecanoyl, n-C14:0) + H2O → H+ + 1,2-ditetradecanoyl-sn-glycerol 3-phosphate + Phosphatidylglycerol (ditetradecanoyl, n-C14:0) | periplasm | - | - | -
PLIPA1A140pp: Phospholipase A1 (phosphatidate, n-C14:0) (periplasm) | H2O + 1,2-ditetradecanoyl-sn-glycerol 3-phosphate → 2-tetradecanoyl-sn-glycerol 3-phosphate + Tetradecanoate (n-C14:0) | periplasm | 3.1.1.32 | pldA [WP_010257301_1] | -
PLIPA2A140pp: Phospholipase A2 (phosphatidate, n-C14:0) (periplasm) | H2O + 1,2-ditetradecanoyl-sn-glycerol 3-phosphate → 1-tetradecanoyl-sn-glycerol 3-phosphate + H+ + Tetradecanoate (n-C14:0) | periplasm | 3.1.1.4 | pldA [WP_010257301_1] | -
LPLIPAL1A140pp: Lysophospholipase L1 (2-acylglycerophosphotidate, n-C14:0) (periplasm) | 1-tetradecanoyl-sn-glycerol 3-phosphate + H2O → Glycerol 3-phosphate + H+ + Tetradecanoate (n-C14:0) | periplasm | 3.1.1.5 | WP_069025906.1 | -
PLIPA1G140pp: Phospholipase A1 (phosphatidylglycerol, n-C14:0) (periplasm) | H2O + Phosphatidylglycerol (ditetradecanoyl, n-C14:0) → 2-Acyl-sn-glycero-3-phosphoglycerol (n-C14:0) + H+ + Tetradecanoate (n-C14:0) | periplasm | - | pldA [WP_010257301_1] | -
PLIPA2G140pp: Phospholipase A2 (phosphatidylglycerol, n-C14:0) (periplasm) | H2O + Phosphatidylglycerol (ditetradecanoyl, n-C14:0) → 1-Acyl-sn-glycero-3-phosphoglycerol (n-C14:0) + H+ + Tetradecanoate (n-C14:0) | periplasm | - | pldA [WP_010257301_1] | -
LPLIPAL1G140pp: Lysophospholipase L1 (2-acylglycerophosphoglycerol, n-C14:0) (periplasm) | 1-Acyl-sn-glycero-3-phosphoglycerol (n-C14:0) + H2O → Glycerophosphoglycerol + H+ + Tetradecanoate (n-C14:0) | periplasm | - | WP_069025906.1 | -
CLPNS141pp: Cardiolipin synthase (periplasmic, n-C14:1) | 2 Phosphatidylglycerol (ditetradec-7-enoyl, n-C14:1) ⇌ Cardiolipin (tetratetradec-7-enoyl, n-C14:1) + Glycerol | periplasm | - | cls [WP_010244396_1] or WP_039387457.1 or WP_069025963.1 | -
CLPNH141pp: Cardiolipin hydrolase (periplasm, n-C14:1) | Cardiolipin (tetratetradec-7-enoyl, n-C14:1) + H2O → H+ + 1,2-ditetradec-7-enoyl-sn-glycerol 3-phosphate + Phosphatidylglycerol (ditetradec-7-enoyl, n-C14:1) | periplasm | - | - | -
PLIPA1A141pp: Phospholipase A1 (phosphatidate, n-C14:1) (periplasm) | H2O + 1,2-ditetradec-7-enoyl-sn-glycerol 3-phosphate → 2-tetradec-7-enoyl-sn-glycerol 3-phosphate + Tetradecenoate (n-C14:1) | periplasm | 3.1.1.32 | pldA [WP_010257301_1] | -
PLIPA2A141pp: Phospholipase A2 (phosphatidate, n-C14:1) (periplasm) | H2O + 1,2-ditetradec-7-enoyl-sn-glycerol 3-phosphate → 1-tetradec-7-enoyl-sn-glycerol 3-phosphate + H+ + Tetradecenoate (n-C14:1) | periplasm | 3.1.1.4 | pldA [WP_010257301_1] | -
LPLIPAL1A141pp: Lysophospholipase L1 (2-acylglycerophosphotidate, n-C14:1) (periplasm) | 1-tetradec-7-enoyl-sn-glycerol 3-phosphate + H2O → Glycerol 3-phosphate + H+ + Tetradecenoate (n-C14:1) | periplasm | 3.1.1.5 | WP_069025906.1 | -
PLIPA1G141pp: Phospholipase A1 (phosphatidylglycerol, n-C14:1) (periplasm) | H2O + Phosphatidylglycerol (ditetradec-7-enoyl, n-C14:1) → 2-Acyl-sn-glycero-3-phosphoglycerol (n-C14:1) + H+ + Tetradecenoate (n-C14:1) | periplasm | - | pldA [WP_010257301_1] | -
PLIPA2G141pp: Phospholipase A2 (phosphatidylglycerol, n-C14:1) (periplasm) | H2O + Phosphatidylglycerol (ditetradec-7-enoyl, n-C14:1) → 1-Acyl-sn-glycero-3-phosphoglycerol (n-C14:1) + H+ + Tetradecenoate (n-C14:1) | periplasm | - | pldA [WP_010257301_1] | -
LPLIPAL1G141pp: Lysophospholipase L1 (2-acylglycerophosphoglycerol, n-C14:1) (periplasm) | 1-Acyl-sn-glycero-3-phosphoglycerol (n-C14:1) + H2O → Glycerophosphoglycerol + H+ + Tetradecenoate (n-C14:1) | periplasm | - | WP_069025906.1 | -
CLPNS160pp: Cardiolipin synthase (periplasmic, n-C16:0) | 2 Phosphatidylglycerol (dihexadecanoyl, n-C16:0) ⇌ Cardiolipin (tetrahexadecanoyl, n-C16:0) + Glycerol | periplasm | - | cls [WP_010244396_1] or WP_039387457.1 or WP_069025963.1 | -
CLPNH160pp: Cardiolipin hydrolase (periplasm, n-C16:0) | Cardiolipin (tetrahexadecanoyl, n-C16:0) + H2O → H+ + 1,2-dihexadecanoyl-sn-glycerol 3-phosphate + Phosphatidylglycerol (dihexadecanoyl, n-C16:0) | periplasm | - | - | -
PLIPA1A160pp: Phospholipase A1 (phosphatidate, n-C16:0) (periplasm) | H2O + 1,2-dihexadecanoyl-sn-glycerol 3-phosphate → 2-hexadecanoyl-sn-glycerol 3-phosphate + Hexadecanoate (n-C16:0) | periplasm | 3.1.1.32 | pldA [WP_010257301_1] | -
PLIPA2A160pp: Phospholipase A2 (phosphatidate, n-C16:0) (periplasm) | H2O + 1,2-dihexadecanoyl-sn-glycerol 3-phosphate → 1-hexadecanoyl-sn-glycerol 3-phosphate + H+ + Hexadecanoate (n-C16:0) | periplasm | 3.1.1.4 | pldA [WP_010257301_1] | -
LPLIPAL1A160pp: Lysophospholipase L1 (2-acylglycerophosphotidate, n-C16:0) (periplasm) | 1-hexadecanoyl-sn-glycerol 3-phosphate + H2O → Glycerol 3-phosphate + H+ + Hexadecanoate (n-C16:0) | periplasm | 3.1.1.5 | WP_069025906.1 | -
PLIPA1G160pp: Phospholipase A1 (phosphatidylglycerol, n-C16:0) (periplasm) | H2O + Phosphatidylglycerol (dihexadecanoyl, n-C16:0) → 2-Acyl-sn-glycero-3-phosphoglycerol (n-C16:0) + H+ + Hexadecanoate (n-C16:0) | periplasm | - | pldA [WP_010257301_1] | -
PLIPA2G160pp: Phospholipase A2 (phosphatidylglycerol, n-C16:0) (periplasm) | H2O + Phosphatidylglycerol (dihexadecanoyl, n-C16:0) → 1-Acyl-sn-glycero-3-phosphoglycerol (n-C16:0) + H+ + Hexadecanoate (n-C16:0) | periplasm | - | pldA [WP_010257301_1] | -
LPLIPAL1G160pp: Lysophospholipase L1 (2-acylglycerophosphoglycerol, n-C16:0) (periplasm) | 1-Acyl-sn-glycero-3-phosphoglycerol (n-C16:0) + H2O → Glycerophosphoglycerol + H+ + Hexadecanoate (n-C16:0) | periplasm | - | WP_069025906.1 | -
CLPNS161pp: Cardiolipin synthase (periplasmic, n-C16:1) | 2 Phosphatidylglycerol (dihexadec-9-enoyl, n-C16:1) ⇌ Cardiolipin (tetrahexadec-9-enoyl, n-C16:1) + Glycerol | periplasm | - | cls [WP_010244396_1] or WP_039387457.1 or WP_069025963.1 | -
CLPNH161pp: Cardiolipin hydrolase (periplasm, n-C16:1) | Cardiolipin (tetrahexadec-9-enoyl, n-C16:1) + H2O → H+ + 1,2-dihexadec-9-enoyl-sn-glycerol 3-phosphate + Phosphatidylglycerol (dihexadec-9-enoyl, n-C16:1) | periplasm | - | - | -
PAPA161pp: Phosphatidate phosphatase (periplasmic, n-C16:1) | H2O + 1,2-dihexadec-9-enoyl-sn-glycerol 3-phosphate → 1,2-Diacyl-sn-glycerol (dihexadec-9-enoyl, n-C16:1) + Phosphate | periplasm | - | WP_064704260.1 | -
PLIPA1A161pp: Phospholipase A1 (phosphatidate, n-C16:1) (periplasm) | H2O + 1,2-dihexadec-9-enoyl-sn-glycerol 3-phosphate → 2-hexadec-9-enoyl-sn-glycerol 3-phosphate + Hexadecenoate (n-C16:1) | periplasm | - | pldA [WP_010257301_1] | -
PLIPA2A161pp: Phospholipase A2 (phosphatidate, n-C16:1) (periplasm) | H2O + 1,2-dihexadec-9-enoyl-sn-glycerol 3-phosphate → 1-hexadec-9-enoyl-sn-glycerol 3-phosphate + H+ + Hexadecenoate (n-C16:1) | periplasm | - | pldA [WP_010257301_1] | -
LPLIPAL1A161pp: Lysophospholipase L1 (2-acylglycerophosphotidate, n-C16:1) (periplasm) | 1-hexadec-9-enoyl-sn-glycerol 3-phosphate + H2O → Glycerol 3-phosphate + H+ + Hexadecenoate (n-C16:1) | periplasm | - | WP_069025906.1 | -
PLIPA1G161pp: Phospholipase A1 (phosphatidylglycerol, n-C16:1) (periplasm) | H2O + Phosphatidylglycerol (dihexadec-9-enoyl, n-C16:1) → 2-Acyl-sn-glycero-3-phosphoglycerol (n-C16:1) + H+ + Hexadecenoate (n-C16:1) | periplasm | - | pldA [WP_010257301_1] | -
PLIPA2G161pp: Phospholipase A2 (phosphatidylglycerol, n-C16:1) (periplasm) | H2O + Phosphatidylglycerol (dihexadec-9-enoyl, n-C16:1) → 1-Acyl-sn-glycero-3-phosphoglycerol (n-C16:1) + H+ + Hexadecenoate (n-C16:1) | periplasm | - | pldA [WP_010257301_1] | -
LPLIPAL1G161pp: Lysophospholipase L1 (2-acylglycerophosphoglycerol, n-C16:1) (periplasm) | 1-Acyl-sn-glycero-3-phosphoglycerol (n-C16:1) + H2O → Glycerophosphoglycerol + H+ + Hexadecenoate (n-C16:1) | periplasm | - | WP_069025906.1 | -
CLPNS180pp: Cardiolipin synthase (periplasmic, n-C18:0) | 2 Phosphatidylglycerol (dioctadecanoyl, n-C18:0) ⇌ Cardiolipin (tetraoctadecanoyl, n-C18:0) + Glycerol | periplasm | - | cls [WP_010244396_1] or WP_039387457.1 or WP_069025963.1 | -
CLPNH180pp: Cardiolipin hydrolase (periplasm, n-C18:0) | Cardiolipin (tetraoctadecanoyl, n-C18:0) + H2O → H+ + 1,2-dioctadecanoyl-sn-glycerol 3-phosphate + Phosphatidylglycerol (dioctadecanoyl, n-C18:0) | periplasm | - | - | -
PLIPA1A180pp: Phospholipase A1 (phosphatidate, n-C18:0) (periplasm) | H2O + 1,2-dioctadecanoyl-sn-glycerol 3-phosphate → 2-octadecanoyl-sn-glycerol 3-phosphate + Octadecanoate (n-C18:0) | periplasm | 3.1.1.32 | pldA [WP_010257301_1] | -
PLIPA2A180pp: Phospholipase A2 (phosphatidate, n-C18:0) (periplasm) | H2O + 1,2-dioctadecanoyl-sn-glycerol 3-phosphate → 1-octadecanoyl-sn-glycerol 3-phosphate + H+ + Octadecanoate (n-C18:0) | periplasm | 3.1.1.4 | pldA [WP_010257301_1] | -
LPLIPAL1A180pp: Lysophospholipase L1 (2-acylglycerophosphotidate, n-C18:0) (periplasm) | 1-octadecanoyl-sn-glycerol 3-phosphate + H2O → Glycerol 3-phosphate + H+ + Octadecanoate (n-C18:0) | periplasm | 3.1.1.5 | WP_069025906.1 | -
PLIPA1G180pp: Phospholipase A1 (phosphatidylglycerol, n-C18:0) (periplasm) | H2O + Phosphatidylglycerol (dioctadecanoyl, n-C18:0) → 2-Acyl-sn-glycero-3-phosphoglycerol (n-C18:0) + H+ + Octadecanoate (n-C18:0) | periplasm | - | pldA [WP_010257301_1] | -
PLIPA2G180pp: Phospholipase A2 (phosphatidylglycerol, n-C18:0) (periplasm) | H2O + Phosphatidylglycerol (dioctadecanoyl, n-C18:0) → 1-Acyl-sn-glycero-3-phosphoglycerol (n-C18:0) + H+ + Octadecanoate (n-C18:0) | periplasm | - | pldA [WP_010257301_1] | -
LPLIPAL1G180pp: Lysophospholipase L1 (2-acylglycerophosphoglycerol, n-C18:0) (periplasm) | 1-Acyl-sn-glycero-3-phosphoglycerol (n-C18:0) + H2O → Glycerophosphoglycerol + H+ + Octadecanoate (n-C18:0) | periplasm | - | WP_069025906.1 | -
CLPNS181pp: Cardiolipin synthase (periplasmic, n-C18:1) | 2 Phosphatidylglycerol (dioctadec-11-enoyl, n-C18:1) ⇌ Cardiolipin (tetraoctadec-11-enoyl, n-C18:1) + Glycerol | periplasm | - | cls [WP_010244396_1] or WP_039387457.1 or WP_069025963.1 | -
CLPNH181pp: Cardiolipin hydrolase (periplasm, n-C18:1) | Cardiolipin (tetraoctadec-11-enoyl, n-C18:1) + H2O → H+ + 1,2-dioctadec-11-enoyl-sn-glycerol 3-phosphate + Phosphatidylglycerol (dioctadec-11-enoyl, n-C18:1) | periplasm | - | - | -
PAPA181pp: Phosphatidate phosphatase (periplasmic, n-C18:1) | H2O + 1,2-dioctadec-11-enoyl-sn-glycerol 3-phosphate → 1,2-Diacyl-sn-glycerol (dioctadec-11-enoyl, n-C18:1) + Phosphate | periplasm | - | WP_064704260.1 | -
PLIPA1A181pp: Phospholipase A1 (phosphatidate, n-C18:1) (periplasm) | H2O + 1,2-dioctadec-11-enoyl-sn-glycerol 3-phosphate → 2-octadec-11-enoyl-sn-glycerol 3-phosphate + Octadecenoate (n-C18:1) | periplasm | - | pldA [WP_010257301_1] | -
PLIPA2A181pp: Phospholipase A2 (phosphatidate, n-C18:1) (periplasm) | H2O + 1,2-dioctadec-11-enoyl-sn-glycerol 3-phosphate → 1-octadec-11-enoyl-sn-glycerol 3-phosphate + H+ + Octadecenoate (n-C18:1) | periplasm | - | pldA [WP_010257301_1] | -
LPLIPAL1A181pp: Lysophospholipase L1 (2-acylglycerophosphotidate, n-C18:1) (periplasm) | 1-octadec-11-enoyl-sn-glycerol 3-phosphate + H2O → Glycerol 3-phosphate + H+ + Octadecenoate (n-C18:1) | periplasm | - | WP_069025906.1 | -
PLIPA1G181pp: Phospholipase A1 (phosphatidylglycerol, n-C18:1) (periplasm) | H2O + Phosphatidylglycerol (dioctadec-11-enoyl, n-C18:1) → 2-Acyl-sn-glycero-3-phosphoglycerol (n-C18:1) + H+ + Octadecenoate (n-C18:1) | periplasm | - | pldA [WP_010257301_1] | -
PLIPA2G181pp: Phospholipase A2 (phosphatidylglycerol, n-C18:1) (periplasm) | H2O + Phosphatidylglycerol (dioctadec-11-enoyl, n-C18:1) → 1-Acyl-sn-glycero-3-phosphoglycerol (n-C18:1) + H+ + Octadecenoate (n-C18:1) | periplasm | - | pldA [WP_010257301_1] | -
LPLIPAL1G181pp: Lysophospholipase L1 (2-acylglycerophosphoglycerol, n-C18:1) (periplasm) | 1-Acyl-sn-glycero-3-phosphoglycerol (n-C18:1) + H2O → Glycerophosphoglycerol + H+ + Octadecenoate (n-C18:1) | periplasm | - | WP_069025906.1 | -
PGPP140pp: Phosphatidylglycerol phosphate phosphatase (periplasm, n-C14:0) | H2O + Phosphatidylglycerophosphate (ditetradecanoyl, n-C14:0) → Phosphatidylglycerol (ditetradecanoyl, n-C14:0) + Phosphate | periplasm | - | WP_064704260.1 or WP_069025889.1 | -
PGPP141pp: Phosphatidylglycerol phosphate phosphatase (periplasm, n-C14:1) | H2O + Phosphatidylglycerophosphate (ditetradec-7-enoyl, n-C14:1) → Phosphatidylglycerol (ditetradec-7-enoyl, n-C14:1) + Phosphate | periplasm | - | WP_064704260.1 or WP_069025889.1 | -
PGPP160pp: Phosphatidylglycerol phosphate phosphatase (periplasm, n-C16:0) | H2O + Phosphatidylglycerophosphate (dihexadecanoyl, n-C16:0) → Phosphatidylglycerol (dihexadecanoyl, n-C16:0) + Phosphate | periplasm | 3.1.3.27 | WP_064704260.1 or WP_069025889.1 | -
PGPP161pp: Phosphatidylglycerol phosphate phosphatase (periplasm, n-C16:1) | H2O + Phosphatidylglycerophosphate (dihexadec-9-enoyl, n-C16:1) → Phosphatidylglycerol (dihexadec-9-enoyl, n-C16:1) + Phosphate | periplasm | 3.1.3.27 | WP_064704260.1 or WP_069025889.1 | -
PGPP180pp: Phosphatidylglycerol phosphate phosphatase (periplasm, n-C18:0) | H2O + Phosphatidylglycerophosphate (dioctadecanoyl, n-C18:0) → Phosphatidylglycerol (dioctadecanoyl, n-C18:0) + Phosphate | periplasm | 3.1.3.27 | WP_064704260.1 or WP_069025889.1 | -
PGPP181pp: Phosphatidylglycerol phosphate phosphatase (periplasm, n-C18:1) | H2O + Phosphatidylglycerophosphate (dioctadec-11-enoyl, n-C18:1) → Phosphatidylglycerol (dioctadec-11-enoyl, n-C18:1) + Phosphate | periplasm | 3.1.3.27 | WP_064704260.1 or WP_069025889.1 | -
PLIPA1E120pp: Phospholipase A1 (phosphatidylethanolamine, n-C12:0) (periplasm) | H2O + Phosphatidylethanolamine (didodecanoyl, n-C12:0) → 2-Acyl-sn-glycero-3-phosphoethanolamine (n-C12:0) + Dodecanoate (n-C12:0) + H+ | periplasm | - | pldA [WP_010257301_1] | -
PLIPA1E140pp: Phospholipase A1 (phosphatidylethanolamine, n-C14:0) (periplasm) | H2O + Phosphatidylethanolamine (ditetradecanoyl, n-C14:0) → 2-Acyl-sn-glycero-3-phosphoethanolamine (n-C14:0) + H+ + Tetradecanoate (n-C14:0) | periplasm | - | pldA [WP_010257301_1] | -
PLIPA1E141pp: Phospholipase A1 (phosphatidylethanolamine, n-C14:1) (periplasm) | H2O + Phosphatidylethanolamine (ditetradec-7-enoyl, n-C14:1) → 2-Acyl-sn-glycero-3-phosphoethanolamine (n-C14:1) + H+ + Tetradecenoate (n-C14:1) | periplasm | - | pldA [WP_010257301_1] | -
PLIPA1E160pp: Phospholipase A1 (phosphatidylethanolamine, n-C16:0) (periplasm) | H2O + Phosphatidylethanolamine (dihexadecanoyl, n-C16:0) → 2-Acyl-sn-glycero-3-phosphoethanolamine (n-C16:0) + H+ + Hexadecanoate (n-C16:0) | periplasm | 3.1.1.32 | pldA [WP_010257301_1] | -
PLIPA1E161pp: Phospholipase A1 (phosphatidylethanolamine, n-C16:1) (periplasm) | H2O + Phosphatidylethanolamine (dihexadec-9enoyl, n-C16:1) → 2-Acyl-sn-glycero-3-phosphoethanolamine (n-C16:1) + H+ + Hexadecenoate (n-C16:1) | periplasm | - | pldA [WP_010257301_1] | -
PLIPA1E180pp: Phospholipase A1 (phosphatidylethanolamine, n-C18:0) (periplasm) | H2O + Phosphatidylethanolamine (dioctadecanoyl, n-C18:0) → 2-Acyl-sn-glycero-3-phosphoethanolamine (n-C18:0) + H+ + Octadecanoate (n-C18:0) | periplasm | 3.1.1.32 | pldA [WP_010257301_1] | -
PLIPA1E181pp: Phospholipase A1 (phosphatidylethanolamine, n-C18:1) (periplasm) | H2O + Phosphatidylethanolamine (dioctadec-11-enoyl, n-C18:1) → 2-Acyl-sn-glycero-3-phosphoethanolamine (n-C18:1) + H+ + Octadecenoate (n-C18:1) | periplasm | - | pldA [WP_010257301_1] | -
PLIPA2E120pp: Phospholipase A2 (phosphatidylethanolamine, n-C12:0) (periplasm) | H2O + Phosphatidylethanolamine (didodecanoyl, n-C12:0) → 1-Acyl-sn-glycero-3-phosphoethanolamine (n-C12:0) + Dodecanoate (n-C12:0) + H+ | periplasm | - | pldA [WP_010257301_1] | -
LPLIPAL1E120pp: Lysophospholipase L1 (2-acylglycerophosphoethanolamine, n-C12:0) (periplasm) | 1-Acyl-sn-glycero-3-phosphoethanolamine (n-C12:0) + H2O → Dodecanoate (n-C12:0) + Sn-Glycero-3-phosphoethanolamine + H+ | periplasm | - | WP_069025906.1 | -
GPDDA2pp: Glycerophosphodiester phosphodiesterase (Glycerophosphoethanolamine) | Sn-Glycero-3-phosphoethanolamine + H2O → Ethanolamine + Glycerol 3-phosphate + H+ | periplasm | 3.1.4.46 | - | -
PLIPA2E140pp: Phospholipase A2 (phosphatidylethanolamine, n-C14:0) (periplasm) | H2O + Phosphatidylethanolamine (ditetradecanoyl, n-C14:0) → 1-Acyl-sn-glycero-3-phosphoethanolamine (n-C14:0) + H+ + Tetradecanoate (n-C14:0) | periplasm | - | pldA [WP_010257301_1] | -
LPLIPAL1E140pp: Lysophospholipase L1 (2-acylglycerophosphoethanolamine, n-C14:0) (periplasm) | 1-Acyl-sn-glycero-3-phosphoethanolamine (n-C14:0) + H2O → Sn-Glycero-3-phosphoethanolamine + H+ + Tetradecanoate (n-C14:0) | periplasm | - | WP_069025906.1 | -
PLIPA2E141pp: Phospholipase A2 (phosphatidylethanolamine, n-C14:1) (periplasm) | H2O + Phosphatidylethanolamine (ditetradec-7-enoyl, n-C14:1) → 1-Acyl-sn-glycero-3-phosphoethanolamine (n-C14:1) + H+ + Tetradecenoate (n-C14:1) | periplasm | - | pldA [WP_010257301_1] | -
LPLIPAL1E141pp: Lysophospholipase L1 (2-acylglycerophosphoethanolamine, n-C14:1) (periplasm) | 1-Acyl-sn-glycero-3-phosphoethanolamine (n-C14:1) + H2O → Sn-Glycero-3-phosphoethanolamine + H+ + Tetradecenoate (n-C14:1) | periplasm | - | WP_069025906.1 | -
PLIPA2E160pp: Phospholipase A2 (phosphatidylethanolamine, n-C16:0) (periplasm) | H2O + Phosphatidylethanolamine (dihexadecanoyl, n-C16:0) → 1-Acyl-sn-glycero-3-phosphoethanolamine (n-C16:0) + H+ + Hexadecanoate (n-C16:0) | periplasm | - | pldA [WP_010257301_1] | -
LPLIPAL1E160pp: Lysophospholipase L1 (2-acylglycerophosphoethanolamine, n-C16:0) (periplasm) | 1-Acyl-sn-glycero-3-phosphoethanolamine (n-C16:0) + H2O → Sn-Glycero-3-phosphoethanolamine + H+ + Hexadecanoate (n-C16:0) | periplasm | - | WP_069025906.1 | -
PLIPA2E161pp: Phospholipase A2 (phosphatidylethanolamine, n-C16:1) (periplasm) | H2O + Phosphatidylethanolamine (dihexadec-9enoyl, n-C16:1) → 1-Acyl-sn-glycero-3-phosphoethanolamine (n-C16:1) + H+ + Hexadecenoate (n-C16:1) | periplasm | - | pldA [WP_010257301_1] | -
LPLIPAL1E161pp: Lysophospholipase L1 (2-acylglycerophosphoethanolamine, n-C16:1) (periplasm) | 1-Acyl-sn-glycero-3-phosphoethanolamine (n-C16:1) + H2O → Sn-Glycero-3-phosphoethanolamine + H+ + Hexadecenoate (n-C16:1) | periplasm | - | WP_069025906.1 | -
PLIPA2E180pp: Phospholipase A2 (phosphatidylethanolamine, n-C18:0) (periplasm) | H2O + Phosphatidylethanolamine (dioctadecanoyl, n-C18:0) → 1-Acyl-sn-glycero-3-phosphoethanolamine (n-C18:0) + H+ + Octadecanoate (n-C18:0) | periplasm | - | pldA [WP_010257301_1] | -
LPLIPAL1E180pp: Lysophospholipase L1 (2-acylglycerophosphoethanolamine, n-C18:0) (periplasm) | 1-Acyl-sn-glycero-3-phosphoethanolamine (n-C18:0) + H2O → Sn-Glycero-3-phosphoethanolamine + H+ + Octadecanoate (n-C18:0) | periplasm | - | WP_069025906.1 | -
PLIPA2E181pp: Phospholipase A2 (phosphatidylethanolamine, n-C18:1) (periplasm) | H2O + Phosphatidylethanolamine (dioctadec-11-enoyl, n-C18:1) → 1-Acyl-sn-glycero-3-phosphoethanolamine (n-C18:1) + H+ + Octadecenoate (n-C18:1) | periplasm | - | pldA [WP_010257301_1] | -
LPLIPAL1E181pp: Lysophospholipase L1 (2-acylglycerophosphoethanolamine, n-C18:1) (periplasm) | 1-Acyl-sn-glycero-3-phosphoethanolamine (n-C18:1) + H2O → Sn-Glycero-3-phosphoethanolamine + H+ + Octadecenoate (n-C18:1) | periplasm | - | WP_069025906.1 | -